Histidine metabolism in Achromobacter xylosoxidans
Subsystem of Achromobacter xylosoxidans GCA_001276025.1 (cristalzucsd/Achromobacter_xylosoxidans), a genome-scale metabolic model of Achromobacter xylosoxidans. It holds 14 reactions and 18 genes.
The model file names no subsystems; reactions are grouped by the subsystem or pathway that their identifiers have in BiGG, VMH, KEGG or MetaCyc, so a group may be only a fragment of its pathway.

- Alpha-D-Ribose 5-phosphate + ATP <=> H+ + 5-Phospho-alpha-D-ribose 1-diphosphate + AMP in the cytoplasm. Phosphoribosylpyrophosphate synthetase (EC 2.7.6.1), encoded by G_KOQ34232__46__1 [KOQ34232.1].
- ATP + 5-Phospho-alpha-D-ribose 1-diphosphate => 1-(5-Phosphoribosyl)-ATP + Diphosphate in the cytoplasm. ATP phosphoribosyltransferase (EC 2.4.2.17), encoded by G_KOQ32597__46__1 [KOQ32597.1] and G_KOQ32296__46__1 [KOQ32296.1].
- 1-(5-Phosphoribosyl)-ATP + H2O => 1-(5-Phosphoribosyl)-AMP + H+ + Diphosphate in the cytoplasm. Phosphoribosyl-ATP pyrophosphatase (EC 3.6.1.31), encoded by G_KOQ32605__46__1 [KOQ32605.1].
- 1-(5-Phosphoribosyl)-AMP + H2O => 1-(5-Phosphoribosyl)-5-[(5-phosphoribosylamino)methylideneamino]imidazole-4-carboxamide in the cytoplasm. Phosphoribosyl-AMP cyclohydrolase (EC 3.5.4.19), encoded by G_KOQ32604__46__1 [KOQ32604.1].
- 1-(5-Phosphoribosyl)-5-[(5-phosphoribosylamino)methylideneamino]imidazole-4-carboxamide <=> 5-[(5-phospho-1-deoxyribulos-1-ylamino)methylideneamino]-1-(5-phosphoribosyl)imidazole-4-carboxamide in the cytoplasm. 1-(5-phosphoribosyl)-5-[(5-phosphoribosylamino)methylideneamino)imidazole-4-carboxamide isomerase (EC 5.3.1.16), encoded by G_KOQ32602__46__1 [KOQ32602.1].
- L-Glutamine + 5-[(5-phospho-1-deoxyribulos-1-ylamino)methylideneamino]-1-(5-phosphoribosyl)imidazole-4-carboxamide => H+ + 5-Amino-1-(5-Phospho-D-ribosyl)imidazole-4-carboxamide + D-erythro-1-(Imidazol-4-yl)glycerol 3-phosphate + L-Glutamate in the cytoplasm. Imidazole-glycerol-3-phosphate synthase (EC 4.1.3.-, 2.4.2.-), encoded by G_KOQ32601__46__1 [KOQ32601.1] and G_KOQ32603__46__1 [KOQ32603.1].
- D-erythro-1-(Imidazol-4-yl)glycerol 3-phosphate => 3-(Imidazol-4-yl)-2-oxopropyl phosphate + H2O in the cytoplasm. Imidazoleglycerol-phosphate dehydratase (EC 4.2.1.19), encoded by G_KOQ32600__46__1 [KOQ32600.1].
- L-Glutamate + 3-(Imidazol-4-yl)-2-oxopropyl phosphate => 2-Oxoglutarate + L-Histidinol phosphate in the cytoplasm. Histidinol-phosphate transaminase (EC 2.6.1.9), encoded by G_KOQ32599__46__1 [KOQ32599.1] or G_KOQ23283__46__1 [KOQ23283.1].
- L-Histidinol phosphate + H2O => Phosphate + L-Histidinol in the cytoplasm. Histidinol-phosphatase (EC 3.1.3.15), encoded by G_KOQ32744__46__1 [KOQ32744.1] or G_KOQ22139__46__1 [KOQ22139.1].
- 2 NAD+ + H2O + L-Histidinol => 3 H+ + L-Histidine + 2 NADH in the cytoplasm. Histidinol dehydrogenase (EC 1.1.1.23), encoded by G_KOQ32598__46__1 [KOQ32598.1].
- L-Histidine => Ammonium + Urocanate in the cytoplasm. Histidase r (EC 4.3.1.3), encoded by G_KOQ35031__46__1 [KOQ35031.1].
- H2O + Urocanate => 4-Imidazolone-5-propanoate in the cytoplasm. Urocanase (EC 4.2.1.49), encoded by G_KOQ35033__46__1 [KOQ35033.1].
- H2O + 4-Imidazolone-5-propanoate => N-Formimino-L-glutamate in the cytoplasm. 4 Imidazolone 5 propanoate propionase, encoded by G_KOQ35030__46__1 [KOQ35030.1].
- H2O + N-Formimino-L-glutamate => L-Glutamate + Formamide in the cytoplasm. N Formimino L glutamate formiminohydrolase, encoded by G_KOQ26069__46__1 [KOQ26069.1].

Genes: G_KOQ32597__46__1, G_KOQ32296__46__1, G_KOQ32598__46__1, G_KOQ32600__46__1, G_KOQ34232__46__1, G_KOQ32605__46__1, G_KOQ32602__46__1, G_KOQ32604__46__1, G_KOQ32599__46__1, G_KOQ23283__46__1, G_KOQ32744__46__1, G_KOQ22139__46__1, G_KOQ35031__46__1, G_KOQ35033__46__1, G_KOQ35030__46__1, G_KOQ26069__46__1, G_KOQ32601__46__1, G_KOQ32603__46__1